AGORA2 Enterococcus faecalis Com7: Tyrosine metabolism
Organism: Enterococcus faecalis Com7
5 reactions and 7 genes.

1. 3-Hydroxy-L-Tyrosine Carboxy-Lyase, EC 4.1.1.28
   L-dopa + H+ → CO2 + Dopamine  (cytosol)
   Genes: 1169306.3.475.peg
   MetaNetX MNXR94896

2. prephenate dehydrogenase, EC 1.3.1.12
   NAD+ + Prephenate → 3-(4-hydroxyphenyl)pyruvate + CO2 + NADH  (cytosol)
   Genes: 1169306.3.1423_15.peg
   MetaNetX MNXR4402

3. Tyrosine Transaminase, EC 2.6.1.1, 2.6.1.5, 2.6.1.57, 2.6.1.9
   2-Oxoglutarate + L-tyrosine ⇌ 3-(4-hydroxyphenyl)pyruvate + L-glutamate  (cytosol)
   Genes: 1169306.3.147_21.peg or 1169306.3.2031_21.peg or 1169306.3.2502_16_21.peg or 1169306.3.2502_16_21.peg or 1169306.3.752_21.peg
   KEGG R00734; MetaNetX MNXR105000

4. PrephenateNADP+ oxidoreductase(decarboxylating), EC 1.3.1.13
   NADP+ + Prephenate → 3-(4-hydroxyphenyl)pyruvate + CO2 + NADPH  (cytosol)
   Genes: WOI_RS10675
   MetaNetX MNXR4403

5. L-Tyrosine Carboxy-Lyase, EC 4.1.1.25, 4.1.1.28
   H+ + L-tyrosine → CO2 + Tyramine  (cytosol)
   Genes: 1169306.3.475.peg
   KEGG R00736; MetaNetX MNXR104990